KBase model GCF_000196695.1: Pantothenate and CoA biosynthesis
Organism: Rhodococcus equi 103S
11 reactions and 10 genes.
The model file names no subsystems; reactions are grouped by the subsystem or pathway that their identifiers have in BiGG, VMH, KEGG or MetaCyc, so a group may be only a fragment of its pathway.

1. CoA:apo-[acyl-carrier-protein] pantetheinephosphotransferase, EC 2.7.8.-, 2.7.8.7
   CoA + apo-ACP ⇌ Adenosine 3-5-bisphosphate + ACP  (cytosol)
   Genes: REQ_RS15105

2. ATP:pantothenate 4'-phosphotransferase, EC 2.7.1.33
   ATP + PAN ⇌ ADP + H+ + 4-phosphopantothenate  (cytosol)
   Genes: REQ_RS02900 or REQ_RS06365

3. (R)-4'-Phosphopantothenate:L-cysteine ligase, EC 6.3.2.5
   CTP + L-Cysteine + 4-phosphopantothenate → PPi + CMP + 2 H+ + (R)-4'-Phosphopantothenoyl-L-cysteine  (cytosol)
   Genes: REQ_RS10645

4. N-[(R)-4'-Phosphopantothenoyl]-L-cysteine carboxy-lyase, EC 4.1.1.36
   H+ + (R)-4'-Phosphopantothenoyl-L-cysteine → CO2 + Phosphopantetheine  (cytosol)
   Genes: REQ_RS10645

5. ATP:pantetheine-4'-phosphate adenylyltransferase, EC 2.7.7.3
   ATP + Phosphopantetheine ⇌ PPi + Dephospho-CoA  (cytosol)
   Genes: REQ_RS15265

6. ATP:dephospho-CoA 3'-phosphotransferase, EC 2.7.1.24
   ATP + Dephospho-CoA → ADP + CoA + H+  (cytosol)
   Genes: REQ_RS12320

7. (R)-4'-Phosphopantothenate:L-cysteine ligase, EC 6.3.2.5, 6.3.2.51
   ATP + L-Cysteine + 4-phosphopantothenate → PPi + AMP + 2 H+ + (R)-4'-Phosphopantothenoyl-L-cysteine  (cytosol)
   Genes: REQ_RS10645

8. (R)-Pantoate:NADP+ 2-oxidoreductase, EC 1.1.1.169
   NADP + Pantoate ⇌ NADPH + H+ + 2-Dehydropantoate  (cytosol)
   Genes: REQ_RS15420

9. 5,10-Methylenetetrahydrofolate:3-methyl-2-oxobutanoate hydroxymethyltransferase, EC 2.1.2.11
   H2O + 3-Methyl-2-oxobutanoate + 5-10-Methylenetetrahydrofolate ⇌ Tetrahydrofolate + 2-Dehydropantoate  (cytosol)
   Genes: REQ_RS14035

10. 2,3-Dihydroxy-3-methylbutanoate:NADP+ oxidoreductase (isomerizing), EC 1.1.1.86
   NADPH + H+ + ALCTT ⇌ NADP + 2,3-Dihydroxy-isovalerate  (cytosol)
   Genes: REQ_RS15420

11. 2,3-Dihydroxy-3-methylbutanoate hydro-lyase, EC 4.2.1.9
   2,3-Dihydroxy-isovalerate → H2O + 3-Methyl-2-oxobutanoate  (cytosol)
   Genes: REQ_RS15440 and REQ_RS21035